Valine, leucine and isoleucine degradation in an organism or community that the file does not name
Subsystem of GintestinalisAssemblageEP15 (maureencarey/paradigm), a genome-scale metabolic model of an organism or community that the file does not name. It holds 3 reactions and 1 gene.
The model file names no subsystems; reactions are grouped by the subsystem or pathway that their identifiers have in BiGG, VMH, KEGG or MetaCyc, so a group may be only a fragment of its pathway.

reaction | equation | compartment | EC | gene rule | PMID
2-oxoisovalerate dehydrogenase (acylating; 4-methyl-2-oxopentaoate) | 4-Methyl-2-oxopentanoate + CoA + NAD+ -> CO2 + Isovaleryl-CoA + NADH | cytosol | 1.2.1.25 | GLP15_3050-t26_1-p1 | -
2-oxoisovalerate dehydrogenase (acylating; 3-methyl-2-oxobutanoate) | 3-Methyl-2-oxobutanoate + CoA + NAD+ -> CO2 + Isobutyryl-CoA + NADH | cytosol | 1.2.1.25 | GLP15_3050-t26_1-p1 | -
2-oxoisovalerate dehydrogenase (acylating; 3-methyl-2-oxopentanoate) | (S)-3-Methyl-2-oxopentanoate + CoA + NAD+ -> 2-Methylbutanoyl-CoA + CO2 + NADH | cytosol | 1.2.1.25 | GLP15_3050-t26_1-p1 | -